EMBL GEMs Actinomyces hongkongensis HKU8: Membrane Lipid Metabolism
Organism: Actinomyces hongkongensis HKU8
21 reactions and 1 gene.
The model file names no subsystems; reactions are grouped by the subsystem or pathway that their identifiers have in BiGG, VMH, KEGG or MetaCyc, so a group may be only a fragment of its pathway.

1. Acetyl-CoA acyltransferase (hexadecanoyl-CoA), (r)
   3-Oxooctadecanoyl-CoA + CoA <-> Acetyl-CoA + Palmitoyl-CoA (n-C16:0CoA)  (cytosol)

2. Acetyl-CoA C-acyltransferase (butanoyl-CoA) (r), EC 2.3.1.9
   Acetyl-CoA + Butanoyl-CoA <-> 3-Oxohexanoyl-CoA + CoA  (cytosol)

3. 3-hydroxyacyl-CoA dehydrogenase (3-oxohexanoyl-CoA), EC 1.1.1.35
   3-Oxohexanoyl-CoA + H+ + NADH <-> (S)-3-Hydroxyhexanoyl-CoA + NAD+  (cytosol)

4. 3-hydroxyacyl-CoA dehydratase (3-hydroxyhexanoyl-CoA), EC 4.2.1.74
   (S)-3-Hydroxyhexanoyl-CoA <-> H2O + Trans-Hex-2-enoyl-CoA  (cytosol)

5. Acyl-CoA dehydrogenase (hexanoyl-CoA), EC 1.3.99.3
   FAD + Hexanoyl-CoA (n-C6:0CoA) <-> FADH2 + Trans-Hex-2-enoyl-CoA  (cytosol)
   Genes: WP_009743472.1

6. Acetyl-CoA C-acyltransferase (dodecanoyl-CoA) (r), EC 2.3.1.9
   Acetyl-CoA + Dodecanoyl-CoA (n-C12:0CoA) <-> 3-Oxotetradecanoyl-CoA + CoA  (cytosol)

7. Acetyl-CoA carboxylase, EC 6.4.1.2
   Acetyl-CoA + ATP + Bicarbonate -> ADP + H+ + Malonyl-CoA + Phosphate  (cytosol)

8. Malonyl-CoA-ACP transacylase, EC 2.3.1.86
   Acyl carrier protein + Malonyl-CoA <-> CoA + Malonyl-[acyl-carrier protein]  (cytosol)

9. Acyl-CoA dehydrogenase (hexadecanoyl-CoA), EC 1.3.99.3
   FAD + Palmitoyl-CoA (n-C16:0CoA) <-> FADH2 + Trans-Hexadec-2-enoyl-CoA  (cytosol)
   Genes: WP_009743472.1

10. 3-cis-2-trans-enoyl-CoA isomerase, EC 5.3.3.8
   Hexadecenoyl-CoA (n-C16:1CoA) <-> Trans-Hexadec-2-enoyl-CoA  (cytosol)

11. Acyl-CoA dehydrogenase (butanoyl-CoA), EC 1.3.99.3
   Butanoyl-CoA + FAD <-> Crotonoyl-CoA + FADH2  (cytosol)
   Genes: WP_009743472.1

12. Acyl-CoA dehydrogenase (octanoyl-CoA), EC 1.3.99.3
   FAD + Octanoyl-CoA (n-C8:0CoA) <-> FADH2 + Trans-Oct-2-enoyl-CoA  (cytosol)
   Genes: WP_009743472.1

13. 3-hydroxyacyl-CoA dehydratase (3-hydroxyoctanoyl-CoA), EC 4.2.1.74
   (S)-3-Hydroxyoctanoyl-CoA <-> H2O + Trans-Oct-2-enoyl-CoA  (cytosol)

14. Acyl-CoA dehydrogenase (decanoyl-CoA), EC 1.3.99.3
   Decanoyl-CoA (n-C10:0CoA) + FAD <-> Trans-Dec-2-enoyl-CoA + FADH2  (cytosol)
   Genes: WP_009743472.1

15. Acyl-CoA dehydrogenase (tetradecanoyl-CoA), EC 1.3.99.3
   FAD + Tetradecanoyl-CoA (n-C14:0CoA) <-> FADH2 + Trans-Tetradec-2-enoyl-CoA  (cytosol)
   Genes: WP_009743472.1

16. 3-cis-2-trans-enoyl-CoA isomerase, EC 5.3.3.8
   Tetradecenoyl-CoA (n-C14:1CoA) <-> Trans-Tetradec-2-enoyl-CoA  (cytosol)

17. Acyl-CoA dehydrogenase (octadecanoyl-CoA)
   FAD + Stearoyl-CoA (n-C18:0CoA) <-> FADH2 + Trans-Octadec-2-enoyl-CoA  (cytosol)
   Genes: WP_009743472.1

18. 3-hydroxyacyl-CoA dehydratase (3-hydroxyoctadecanoyl-CoA), EC 4.2.1.134
   (S)-3-Hydroxyoctadecanoyl-CoA <-> H2O + Trans-Octadec-2-enoyl-CoA  (cytosol)

19. 3-hydroxyacyl-CoA dehydrogenase (3-oxooctanoyl-CoA), EC 1.1.1.35
   3-Oxooctanoyl-CoA + H+ + NADH <-> (S)-3-Hydroxyoctanoyl-CoA + NAD+  (cytosol)

20. 3-hydroxyacyl-CoA dehydrogenase (3-oxododecanoyl-CoA), EC 1.1.1.35
   3-Oxododecanoyl-CoA + H+ + NADH <-> (S)-3-Hydroxydodecanoyl-CoA + NAD+  (cytosol)

21. 3-hydroxyacyl-CoA dehydrogenase (3-oxooctadecanoyl-CoA), peroxisomal, EC 1.1.1.35
   3-Oxooctadecanoyl-CoA + H+ + NADH <-> (S)-3-Hydroxyoctadecanoyl-CoA + NAD+  (cytosol)